One subsystem of blankName (saracardoso/Metabolic_Models), a genome-scale metabolic model of Homo sapiens: 56 reactions and 3 genes.

1. MAR02591, EC 2.3.1.21
   CoA + O-acetylcarnitine ⇌ acetyl-CoA + L-carnitine  (cytosol)
   Genes: CPT1A or CPT1C or CPT1B
   Evidence: PMID 14598172, 2351134, 6361812, 8132483

2. MAR00159, EC 2.3.1.21
   butyryl-CoA + L-carnitine → CoA + O-butanoylcarnitine  (cytosol)
   Genes: CPT1A or CPT1C or CPT1B
   Evidence: PMID 12133002, 4475632, 5810070 Closed in the default model.

3. MAR02599, EC 2.3.1.21
   CoA + malonyl-carnitin ⇌ L-carnitine + malonyl-CoA  (cytosol)
   Genes: CPT1A or CPT1C or CPT1B
   Evidence: PMID 1735445, 1988962, 2355017, 6361812, 7892212

4. MAR02602, EC 2.3.1.21
   CoA + dodecanoylcarnitine ⇌ lauroyl-CoA + L-carnitine  (cytosol)
   Genes: CPT1A or CPT1C or CPT1B

5. MAR02605, EC 2.3.1.21
   CoA + tridecanoylcarnitine ⇌ L-carnitine + tridecanoyl-CoA  (cytosol)
   Genes: CPT1A or CPT1C or CPT1B

6. MAR02611, EC 2.3.1.21
   (9E)-tetradecenoyl-CoA + L-carnitine ⇌ CoA + tetradecenoylcarnitine(5)  (cytosol)
   Genes: CPT1A or CPT1C or CPT1B

7. MAR02614, EC 2.3.1.21
   (7Z)-tetradecenoyl-CoA + L-carnitine ⇌ CoA + tetradecenoylcarnitine(7)  (cytosol)
   Genes: CPT1A or CPT1C or CPT1B

8. MAR02620, EC 2.3.1.21
   5-tetradecenoyl-CoA + L-carnitine ⇌ CoA + tetradecenoylcarnitine(9)  (cytosol)
   Genes: CPT1A or CPT1C or CPT1B

9. MAR02623, EC 2.3.1.21
   CoA + pentadecanoylcarnitine ⇌ L-carnitine + pentadecanoyl-CoA  (cytosol)
   Genes: CPT1A or CPT1C or CPT1B

10. MAR02633, EC 2.3.1.21
   7-hexadecenoyl-CoA + L-carnitine ⇌ CoA + hexadecenoylcarnitine(9)  (cytosol)
   Genes: CPT1A or CPT1C or CPT1B

11. MAR02636, EC 2.3.1.21
   CoA + palmitoleoyl-carnitine ⇌ L-carnitine + palmitoleoyl-CoA  (cytosol)
   Genes: CPT1A or CPT1C or CPT1B
   Evidence: PMID 1735445, 1988962, 2355017, 6361812, 7892212

12. MAR02642, EC 2.3.1.21
   CoA + heptadecanoylcarnitine ⇌ heptadecanoyl-CoA + L-carnitine  (cytosol)
   Genes: CPT1A or CPT1C or CPT1B

13. MAR02648, EC 2.3.1.21
   (10Z)-heptadecenoyl-CoA + L-carnitine ⇌ CoA + heptadecenoylcarnitine(7)  (cytosol)
   Genes: CPT1A or CPT1C or CPT1B

14. MAR02651, EC 2.3.1.21
   9-heptadecenoyl-CoA + L-carnitine ⇌ CoA + heptadecenoylcarnitine(8)  (cytosol)
   Genes: CPT1A or CPT1C or CPT1B

15. MAR02654, EC 2.3.1.21
   CoA + stearoylcarnitine ⇌ L-carnitine + stearoyl-CoA  (cytosol)
   Genes: CPT1A or CPT1C or CPT1B

16. MAR02657, EC 2.3.1.21
   (13Z)-octadecenoyl-CoA + L-carnitine ⇌ CoA + octadecenoylcarnitine(5)  (cytosol)
   Genes: CPT1A or CPT1C or CPT1B

17. MAR02660, EC 2.3.1.21
   CoA + octadecenoylcarnitine(7) ⇌ cis-vaccenoyl-CoA + L-carnitine  (cytosol)
   Genes: CPT1A or CPT1C or CPT1B

18. MAR02663, EC 2.3.1.21
   CoA + L-oleoylcarnitine ⇌ L-carnitine + oleoyl-CoA  (cytosol)
   Genes: CPT1A or CPT1C or CPT1B
   Evidence: PMID 1735445, 1988962, 2355017, 6361812, 7892212

19. MAR02666, EC 2.3.1.21
   (9E)-octadecenoyl-CoA + L-carnitine ⇌ (9E)-octadecenoylcarnitine + CoA  (cytosol)
   Genes: CPT1A or CPT1C or CPT1B

20. MAR02669, EC 2.3.1.21
   (7Z)-octadecenoyl-CoA + L-carnitine ⇌ CoA + octadecenoylcarnitine(11)  (cytosol)
   Genes: CPT1A or CPT1C or CPT1B

21. MAR02672, EC 2.3.1.21
   (6Z,9Z)-octadecadienoyl-CoA + L-carnitine → (6Z,9Z)-octadecadienoylcarnitine + CoA  (cytosol)
   Genes: CPT1A or CPT1C or CPT1B Closed in the default model.

22. MAR02675, EC 2.3.1.21
   CoA + nonadecanoylcarnitine ⇌ L-carnitine + nonadecanoyl-CoA  (cytosol)
   Genes: CPT1A or CPT1C or CPT1B

23. MAR02678, EC 2.3.1.21
   CoA + eicosanoylcarnitine ⇌ eicosanoyl-CoA + L-carnitine  (cytosol)
   Genes: CPT1A or CPT1C or CPT1B

24. MAR02681, EC 2.3.1.21
   (13Z)-eicosenoyl-CoA + L-carnitine ⇌ CoA + eicosenoylcarnitine(7)  (cytosol)
   Genes: CPT1A or CPT1C or CPT1B

25. MAR02684, EC 2.3.1.21
   (11Z)-eicosenoyl-CoA + L-carnitine ⇌ CoA + eicosenoylcarnitine(9)  (cytosol)
   Genes: CPT1A or CPT1C or CPT1B

26. MAR02687, EC 2.3.1.21
   9-eicosenoyl-CoA + L-carnitine ⇌ CoA + eicosenoylcarnitine(11)  (cytosol)
   Genes: CPT1A or CPT1C or CPT1B

27. MAR02690, EC 2.3.1.21
   (8Z,11Z)-eicosadienoyl-CoA + L-carnitine ⇌ (8Z,11Z)-eicosadienoylcarnitine + CoA  (cytosol)
   Genes: CPT1A or CPT1C or CPT1B

28. MAR02693, EC 2.3.1.21
   (5Z,8Z,11Z)-eicosatrienoyl-CoA + L-carnitine ⇌ (5Z,8Z,11Z)-eicosatrienoylcarnitine + CoA  (cytosol)
   Genes: CPT1A or CPT1C or CPT1B

29. MAR02699, EC 2.3.1.21
   CoA + heneicosanoylcarnitine ⇌ heneicosanoyl-CoA + L-carnitine  (cytosol)
   Genes: CPT1A or CPT1C or CPT1B

30. MAR02702, EC 2.3.1.21
   CoA + docosanoylcarnitine ⇌ docosanoyl-CoA + L-carnitine  (cytosol)
   Genes: CPT1A or CPT1C or CPT1B

31. MAR02705, EC 2.3.1.21
   (13Z)-docosenoyl-CoA + L-carnitine ⇌ CoA + docosenoylcarnitine  (cytosol)
   Genes: CPT1A or CPT1C or CPT1B

32. MAR02708, EC 2.3.1.21
   (11Z)-docosenoyl-CoA + L-carnitine ⇌ CoA + docosenoylcarnitine(11)  (cytosol)
   Genes: CPT1A or CPT1C or CPT1B

33. MAR02711, EC 2.3.1.21
   CoA + octadecatrienoylcarnitine ⇌ L-carnitine + linolenoyl-CoA  (cytosol)
   Genes: CPT1A or CPT1C or CPT1B

34. MAR02714, EC 2.3.1.21
   (6Z,9Z,12Z,15Z)-octadecatetraenoyl-CoA + L-carnitine ⇌ (6Z,9Z,12Z,15Z)-octadecatetraenoylcarnitine + CoA  (cytosol)
   Genes: CPT1A or CPT1C or CPT1B

35. MAR02717, EC 2.3.1.21
   (8Z,11Z,14Z,17Z)-eicosatetraenoyl-CoA + L-carnitine ⇌ (8Z,11Z,14Z,17Z)-eicosatetraenoylcarnitine + CoA  (cytosol)
   Genes: CPT1A or CPT1C or CPT1B

36. MAR02720, EC 2.3.1.21
   (5Z,8Z,11Z,14Z,17Z)-eicosapentaenoyl-CoA + L-carnitine ⇌ (5Z,8Z,11Z,14Z,17Z)-eicosapentaenoylcarnitine + CoA  (cytosol)
   Genes: CPT1A or CPT1C or CPT1B

37. MAR02726, EC 2.3.1.21
   (7Z,10Z,13Z,16Z,19Z)-docosapentaenoyl-CoA + L-carnitine ⇌ (7Z,10Z,13Z,16Z,19Z)-docosapentaenoylcarnitine + CoA  (cytosol)
   Genes: CPT1A or CPT1C or CPT1B

38. MAR02730, EC 2.3.1.21
   (4Z,7Z,10Z,13Z,16Z,19Z)-docosahexaenoyl-CoA + L-carnitine ⇌ CoA + docosahexaenoylcarnitine  (cytosol)
   Genes: CPT1A or CPT1C or CPT1B

39. MAR02733, EC 2.3.1.21
   (11Z,14Z,17Z)-eicosatrienoyl-CoA + L-carnitine ⇌ (11Z,14Z,17Z)-eicosatrienoylcarnitine + CoA  (cytosol)
   Genes: CPT1A or CPT1C or CPT1B

40. MAR02736, EC 2.3.1.21
   13,16,19-docosatrienoyl-CoA + L-carnitine ⇌ 13,16,19-docosatrienoylcarnitine + CoA  (cytosol)
   Genes: CPT1A or CPT1C or CPT1B

41. MAR02739, EC 2.3.1.21
   10,13,16,19-docosatetraenoyl-CoA + L-carnitine ⇌ 10,13,16,19-docosatetraenoylcarnitine + CoA  (cytosol)
   Genes: CPT1A or CPT1C or CPT1B

42. MAR02746, EC 2.3.1.21
   CoA + gamma-linolenoylcarnitine ⇌ gamma-linolenoyl-CoA + L-carnitine  (cytosol)
   Genes: CPT1A or CPT1C or CPT1B

43. MAR02752, EC 2.3.1.21
   CoA + eicosatrienoylcarnitine ⇌ dihomo-gamma-linolenoyl-CoA + L-carnitine  (cytosol)
   Genes: CPT1A or CPT1C or CPT1B

44. MAR02755, EC 2.3.1.21
   arachidonyl-carnitine + CoA ⇌ arachidonyl-CoA + L-carnitine  (cytosol)
   Genes: CPT1A or CPT1C or CPT1B
   Evidence: PMID 1735445, 1988962, 2355017, 6361812, 7892212

45. MAR02759, EC 2.3.1.21
   (7Z,10Z,13Z,16Z)-docosatetraenoyl-CoA + L-carnitine ⇌ CoA + ocosatetraenoylcarnitine  (cytosol)
   Genes: CPT1A or CPT1C or CPT1B

46. MAR02762, EC 2.3.1.21
   (4Z,7Z,10Z,13Z,16Z)-docosapentaenoyl-CoA + L-carnitine ⇌ (4Z,7Z,10Z,13Z,16Z)-docosapentaenoylcarnitine + CoA  (cytosol)
   Genes: CPT1A or CPT1C or CPT1B

47. MAR02768, EC 2.3.1.21
   (11Z,14Z)-eicosadienoyl-CoA + L-carnitine ⇌ CoA + eicosadienoylcarnitine  (cytosol)
   Genes: CPT1A or CPT1C or CPT1B

48. MAR02771, EC 2.3.1.21
   (13Z,16Z)-docosadienoyl-CoA + L-carnitine ⇌ (13Z,16Z)-docosadienoylcarnitine + CoA + H+  (cytosol)
   Genes: CPT1A or CPT1C or CPT1B

49. MAR02774, EC 2.3.1.21
   10,13,16-docosatrienoyl-CoA + L-carnitine ⇌ 10,13,16-docosatrienoylcarnitine + CoA  (cytosol)
   Genes: CPT1A or CPT1C or CPT1B

50. MAR02877, EC 2.3.1.21
   12,15,18,21-tetracosatetraenoyl-CoA + L-carnitine ⇌ 12,15,18,21-tetracosatetraenoylcarnitine + CoA  (cytosol)
   Genes: CPT1A or CPT1C or CPT1B

51. MAR03521
   4(R),8-dimethyl-nonanoyl-CoA + L-carnitine ⇌ 4,8-dimethylnonanoylcarnitine + CoA  (cytosol)

52. MAR02594, EC 2.3.1.21
   CoA + O-propanoylcarnitine → L-carnitine + propanoyl-CoA  (cytosol)
   Genes: CPT1A or CPT1C or CPT1B
   Evidence: PMID 12133002, 4475632, 5810070 Closed in the default model.

53. MAR02608, EC 2.3.1.21
   CoA + tetradecanoylcarnitine → L-carnitine + myristoyl-CoA  (cytosol)
   Genes: CPT1A or CPT1C or CPT1B Closed in the default model.

54. MAR02626, EC 2.3.1.21
   CoA + L-palmitoylcarnitine → L-carnitine + palmitoyl-CoA  (cytosol)
   Genes: CPT1A or CPT1C or CPT1B
   Evidence: PMID 1735445, 1988962, 2355017, 6361812, 7892212, 14517221, 9691089, 11790793, 14711372, 11356169, 9344464 Closed in the default model.

55. MAR02742, EC 2.3.1.21
   CoA + linoleic-carnitine → L-carnitine + linoleoyl-CoA  (cytosol)
   Genes: CPT1A or CPT1C or CPT1B
   Evidence: PMID 1735445, 1988962, 2355017, 6361812, 7892212 Closed in the default model.

56. MAR03032, EC 2.3.1.21
   CoA + L-octanoylcarnitine → L-carnitine + octanoyl-CoA  (cytosol)
   Genes: CPT1A or CPT1C or CPT1B
   Evidence: PMID 1735445, 1988962, 2355017, 6361812, 7892212 Closed in the default model.

Genes: CPT1A, CPT1C, CPT1B

Subsystem: Carnitine shuttle (cytosolic)